Lipopolysaccharide biosynthesis in Pantoea sp. PSNIH2
Subsystem of KBase model GCF_000784965.1, a genome-scale metabolic model of Pantoea sp. PSNIH2. It holds 18 reactions and 15 genes.
The model file names no subsystems; reactions are grouped by the subsystem or pathway that their identifiers have in BiGG, VMH, KEGG or MetaCyc, so a group may be only a fragment of its pathway.

1. phosphoenolpyruvate:D-arabinose-5-phosphate C-(1-carboxyvinyl)transferase (phosphate-hydrolysing, 2-carboxy-2-oxoethyl-forming) (rxn02331_c0), EC 2.5.1.55, 4.1.2.16
   H2O + Phosphoenolpyruvate + D-Arabinose5-phosphate => Phosphate + 3-Deoxy-D-manno-octulosonate8-phosphate  (cytosol)
   Genes: PSNIH2_RS09170

2. 3-Deoxy-D-manno-octulosonate-8-phosphate 8-phosphohydrolase (rxn02404_c0), EC 3.1.3.45
   H2O + 3-Deoxy-D-manno-octulosonate8-phosphate => Phosphate + KDO  (cytosol)
   Genes: PSNIH2_RS15975

3. CTP:3-deoxy-D-manno-octulosonate cytidylyltransferase (rxn02405_c0), EC 2.7.7.38
   CTP + KDO => PPi + H+ + CMP-KDO  (cytosol)
   Genes: PSNIH2_RS10990

4. CMP-3-deoxy-D-manno-oct-2-ulosonate:(KDO)-lipid IVA 3-deoxy-D-manno-oct-2-ulosonate transferase (rxn03439_c0), EC 2.4.99.13
   CMP-KDO + KDO-lipid IV(A) <=> CMP + H+ + kdo2-lipid iva  (cytosol)
   Genes: PSNIH2_RS17075

5. Endotoxin Synthesis (lauroyl transferase) (rxn06865_c0), EC 2.3.1.-, 2.3.1.241
   kdo2-lipid iva + Dodecanoyl-ACP => Lauroyl-KDO2-lipid IV(A) + ACP  (cytosol)
   Genes: PSNIH2_RS10465 and PSNIH2_RS16235 and PSNIH2_RS06420

6. Endotoxin Synthesis (myristoyl transferase) (rxn06848_c0), EC 2.3.1.-
   Lauroyl-KDO2-lipid IV(A) + Myristoyl-ACP => kdo2-lipid a + ACP  (cytosol)

7. CMP-3-deoxy-D-manno-oct-2-ulosonate:lipid IVA 3-deoxy-D-manno-oct-2-ulosonate transferase (rxn03182_c0), EC 2.4.99.12
   CMP-KDO + Lipid IV(A) <=> CMP + H+ + KDO-lipid IV(A)  (cytosol)
   Genes: PSNIH2_RS17075

8. (R)-3-Hydroxytetradecanoly-[acyl-carrier-protein]:UDP-N-acetyl-glucosamine 3-O-(3-hydroxytetradecanoyl)transferase (rxn06729_c0), EC 2.3.1.129
   UDP-N-acetylglucosamine + H+ + HMA => UDP-3-O-(beta-hydroxymyristoyl)-N-acetylglucosamine + ACP  (cytosol)
   Genes: PSNIH2_RS13965

9. UDP-3-O-[(3R)-3-hydroxymyristoyl]-N-acetylglucosamine amidohydrolase (rxn03146_c0), EC 3.5.1.108
   H2O + UDP-3-O-(beta-hydroxymyristoyl)-N-acetylglucosamine <=> Acetate + UDP-3-O-(beta-hydroxymyristoyl)-D-glucosamine  (cytosol)
   Genes: PSNIH2_RS14415

10. (3R)-3-hydroxymyristoyl-[acyl-carrier protein]:UDP-3-O-[(3R)-3-hydroxymyristoyl]-alpha-D-glucosamine N-acetyltransferase (rxn06723_c0), EC 2.3.1.191
   UDP-3-O-(beta-hydroxymyristoyl)-D-glucosamine + HMA => UDP-2,3-bis(3-hydroxytetradecanoyl)glucosamine + ACP  (cytosol)
   Genes: PSNIH2_RS13975

11. UDP-2,3-bis(3-hydroxytetradecanoyl)glucosamine:2,3-bis-(3-hydroxytetradecanoyl)-alpha-D-glucosaminyl-1-phosphate 2,3-bis(3-hydroxytetradecanoyl)-glucosaminyltransferase (rxn03159_c0), EC 2.4.1.182
   UDP-2,3-bis(3-hydroxytetradecanoyl)glucosamine + Lipid X <=> UDP + Lipid A disaccharide  (cytosol)
   Genes: PSNIH2_RS13960

12. ATP:2,3,2',3'-tetrakis(3-hydroxytetradecanoyl)-D-glucosaminyl-beta-D-1,6-glucosaminyl-alpha-phosphate 4-O'-phosphotransferase (rxn03181_c0), EC 2.7.1.130
   ATP + Lipid A disaccharide <=> ADP + H+ + Lipid IV(A)  (cytosol)
   Genes: PSNIH2_RS11005

13. UDP-2,3-bis[(3R)-3-hydroxymyristoyl]-alpha-D-glucosamine 2,3-bis[(3R)-3-hydroxymyristoyl]-beta-D-glucosaminyl 1-phosphate phosphohydrolase (rxn03130_c0), EC 3.6.1.54
   H2O + UDP-2,3-bis(3-hydroxytetradecanoyl)glucosamine => 2 H+ + UMP + Lipid X  (cytosol)
   Genes: PSNIH2_RS12425

14. D-glycero-beta-D-manno-heptose-7-phosphate aldose-ketose-isomerase (rxn03917_c0), EC 5.3.1.28
   Sedoheptulose7-phosphate => D-Glycero-D-manno-heptose7-phosphate  (cytosol)

15. ATP:D-glycero-beta-D-manno-heptose 7-phosphate 1-phosphotransferase (rxn03918_c0), EC 2.7.1.167
   ATP + D-Glycero-D-manno-heptose7-phosphate => ADP + H+ + D-Glycero-D-manno-heptose1-7-bisphosphate  (cytosol)

16. D-glycero-beta-D-manno-heptose 1,7-bisphosphate 7-phosphohydrolase (rxn03919_c0), EC 3.1.3.82
   H2O + D-Glycero-D-manno-heptose1-7-bisphosphate => Phosphate + D-Glycero-D-manno-heptose1-phosphate  (cytosol)
   Genes: PSNIH2_RS13875

17. ATP:D-glycero-beta-D-manno-heptose 1-phosphate adenylyltransferase (rxn03916_c0), EC 2.7.7.70
   ATP + D-Glycero-D-manno-heptose1-phosphate => PPi + ADP-D-glycero-D-manno-heptose  (cytosol)

18. ADP-D-glycero-D-manno-heptose 6-epimerase (rxn03511_c0), EC 5.1.3.20
   ADP-D-glycero-D-manno-heptose <=> ADP-L-glycero-D-manno-heptose  (cytosol)
   Genes: PSNIH2_RS17020